One subsystem of Onthocola_B_stercoravium_corn_gapFilled_adapted (ParkinsonLab/Chicken_microbiome), a genome-scale metabolic model of an organism or community that the file does not name: 3 reactions and 1 gene.

reaction | equation | compartment | EC | gene rule | PMID
3-oxoadipate:NAD+ oxidoreductase | H+ + NADH + Maleylacetate -> NAD + 3-Oxoadipate | cytosol | 1.3.1.32 | k141_208_279_1709 | -
3-oxoadipate:NADP+ oxidoreductase | H+ + NADPH + Maleylacetate -> NADP + 3-Oxoadipate | cytosol | 1.3.1.32 | k141_208_279_1709 | -
maleylacetate reductase | H+ + NADH + 5-Methylmaleylacetate -> NAD + 2-Methyl-3-oxoadipate | cytosol | 1.3.1.32 | k141_208_279_1709 | -

Subsystem: 3-chlorocatechol degradation I (ortho)